Clostridium_18 (cgj-tang/MAMBO_MCMC_run): Primary bile acid biosynthesis
Organism: Clostridium novyi NT
4 reactions and 7 genes.
The model file names no subsystems; reactions are grouped by the subsystem or pathway that their identifiers have in BiGG, VMH, KEGG or MetaCyc, so a group may be only a fragment of its pathway.

1. chenodeoxycholoyltaurine amidohydrolase, EC 3.5.1.24, 3.5.1.74
   H2O + Taurochenodeoxycholate <-> Taurine + Chenodiol  (cytosol_0)
   Genes: (fig|386415.7.peg.1733) or (fig|386415.7.peg.2153) or (fig|386415.7.peg.1262) or (fig|386415.7.peg.1204) or (fig|386415.7.peg.1163) or (fig|386415.7.peg.262) or (fig|386415.7.peg.2290)

2. Taurocholate amidohydrolase, EC 3.5.1.24
   H2O + Taurocholate <-> Taurine + Cholate  (cytosol_0)
   Genes: (fig|386415.7.peg.1733) or (fig|386415.7.peg.2153) or (fig|386415.7.peg.1262) or (fig|386415.7.peg.1163) or (fig|386415.7.peg.1204) or (fig|386415.7.peg.262) or (fig|386415.7.peg.2290)

3. Glycocholate amidohydrolase, EC 3.5.1.24
   H2O + Glycocholate <-> Glycine + Cholate  (cytosol_0)
   Genes: (fig|386415.7.peg.1262) or (fig|386415.7.peg.1733) or (fig|386415.7.peg.2153) or (fig|386415.7.peg.262) or (fig|386415.7.peg.2290) or (fig|386415.7.peg.1204) or (fig|386415.7.peg.1163)

4. Glycochenodeoxycholate amidohydrolase, EC 3.5.1.24
   H2O + Glycochenodeoxycholate <-> Glycine + Chenodiol  (cytosol_0)
   Genes: (fig|386415.7.peg.1733) or (fig|386415.7.peg.2153) or (fig|386415.7.peg.1262) or (fig|386415.7.peg.1163) or (fig|386415.7.peg.1204) or (fig|386415.7.peg.262) or (fig|386415.7.peg.2290)

Genes: fig|386415.7.peg.1733, fig|386415.7.peg.2153, fig|386415.7.peg.1262, fig|386415.7.peg.1204, fig|386415.7.peg.1163, fig|386415.7.peg.262, fig|386415.7.peg.2290